Glutathione metabolism in Shewanella putrefaciens (strain 200)
Subsystem of Path2Models BMID000000142148, a genome-scale metabolic model of Shewanella putrefaciens (strain 200). It holds 16 reactions and 25 genes.
The model assigns no subsystems; reactions are grouped by the KEGG pathway of their KEGG reaction, so a group may be only a fragment of its pathway. Arrows are two-way because the pipeline did not curate directions.

reaction | equation | compartment | EC | gene rule | PMID
MNXR2456_i: D-glucose-6-phosphate:NADP+ 1-oxidoreductase | H(+) + 6-O-phosphono-D-glucono-1,5-lactone + NADPH ⇌ NADP(+) + beta-D-glucose 6-phosphate(2-) | intracellular | 1.1.1.49 | Sput200_2125 | -
MNXR2793_i: 6-phospho-D-gluconate:NADP+ 2-oxidoreductase (decarboxylating) | CO(2) + D-ribulose 5-phosphate(2-) + NADPH ⇌ 6-phosphonatooxy-D-gluconate + NADP(+) | intracellular | 1.1.1.-, 1.1.1.44 | Sput200_1747 | -
MNXR31729_i: Isocitrate:NADP+ oxidoreductase (decarboxylating) | CO(2) + 2-oxoglutarate + NADPH ⇌ NADP(+) + isocitrate(3-) | intracellular | 1.1.1.42 | Sput200_2253 or Sput200_1292 | -
MNXR3986_i: L-ornithine carboxy-lyase (putrescine-forming) | H(+) + L-ornithinium(1+) ⇌ putrescine + CO(2) | intracellular | 4.1.1.17 | Sput200_0465 or Sput200_3991 | -
MNXR4892_i: S-adenosylmethioninamine:putrescine 3-aminopropyltransferase | H(+) + spermidine(3+) + 5'-S-methyl-5'-thioadenosine ⇌ putrescine + S-adenosylmethioninaminium | intracellular | 2.5.1.16 | Sput200_3198 | -
MNXR4895_i: S-adenosylmethioninamine:spermidine 3-aminopropyltransferase | H(+) + 5'-S-methyl-5'-thioadenosine + spermine(4+) ⇌ spermidine(3+) + S-adenosylmethioninaminium | intracellular | 2.5.1.16, 2.5.1.22 | Sput200_3198 | -
MNXR60752_i: S-adenosylmethioninamine:cadaverine 3-aminopropyltransferase | H(+) + 5'-S-methyl-5'-thioadenosine + aminopropylcadaverine ⇌ S-adenosylmethioninaminium + cadaverine | intracellular | 2.5.1.16 | Sput200_3198 | -
MNXR48635_i: (5-Glutamyl)-peptide:amino-acid 5-glutamyltransferase | H2O + R-S-Glutathione ⇌ H(+) + R-S-Cysteinylglycine + L-glutamate | intracellular | 2.3.2.2 | Sput200_1686 or Sput200_3358 | -
MNXR15854_i: R04951 | H2O + R-S-Cysteinylglycine ⇌ S-alkyl-L-cysteine + glycine | intracellular | 3.4.11.1, 3.4.11.2, 3.4.11.23, 3.4.13.- | Sput200_2224 or Sput200_3122 or Sput200_0894 or Sput200_0954 or Sput200_1183 or Sput200_3236 or Sput200_0953 | -
MNXR2832_i: gamma-L-glutamyl-L-cysteine:glycine ligase (ADP-forming) | H(+) + glutathione + ADP + phosphate ⇌ glycine + ATP + L-gamma-glutamyl-L-cysteinate(1-) | intracellular | 6.3.2.3 | Sput200_1225 or Sput200_3296 | -
MNXR32879_i: L-glutamate:L-cysteine gamma-ligase (ADP-forming) | H(+) + L-gamma-glutamyl-L-cysteinate(1-) + ADP + phosphate ⇌ ATP + L-cysteine zwitterion + L-glutamate | intracellular | 6.3.2.2 | Sput200_1035 | -
MNXR718_i: L-cysteinylglycine dipeptidase | H2O + L-cysteinylglycine ⇌ glycine + L-cysteine zwitterion | intracellular | 3.4.11.1, 3.4.11.2, 3.4.11.23, 3.4.13.-, 3.4.13.18, 3.4.13.3 | Sput200_2224 or Sput200_3122 or Sput200_0894 or Sput200_0954 or Sput200_1183 or Sput200_3236 or Sput200_0953 | -
MNXR31648_i: glutathione gamma-glutamylaminopeptidase | H2O + glutathione ⇌ L-cysteinylglycine + L-glutamate | intracellular | 2.3.2.2, 3.4.11.4, 3.4.19.13 | Sput200_1686 or Sput200_3358 | -
MNXR54737_i: glutathione:L-amino-acid 5-glutamyltransferase | H(+) + an L-amino acid + glutathione ⇌ 5-L-glutamyl amino acid + L-cysteinylglycine | intracellular | 2.3.2.2 | Sput200_1686 or Sput200_3358 | -
MNXR51629_i: RX:glutathione R-transferase | hexyl group + R-S-Glutathione ⇌ glutathione + RX | intracellular | 2.5.1.18 | Sput200_0714 or Sput200_1312 or Sput200_3363 or Sput200_4155 | -
MNXR2828_i: glutathione:hydrogen-peroxide oxidoreductase | hydrogen peroxide + 2 glutathione ⇌ glutathione disulfide(2-) + 2 H2O | intracellular | 1.11.1.9 | Sput200_1306 or Sput200_2821 | -

Genes: Sput200_1747, Sput200_2125, Sput200_3198, Sput200_0465, Sput200_3991, Sput200_2224, Sput200_3122, Sput200_0894, Sput200_0954, Sput200_1183, Sput200_3236, Sput200_0953, Sput200_1686, Sput200_3358, Sput200_1306, Sput200_2821, Sput200_2253, Sput200_1292, Sput200_1225, Sput200_3296, Sput200_1035, Sput200_0714, Sput200_1312, Sput200_3363, Sput200_4155